# De Novo Triacylglycerol Biosynthesis TG(a-21:0/i-21:0/i-22:0) (SMP0103350, PW104390)

Organism: Mus musculus
Category: Metabolic

## Summary
A triglyceride (TG, triacylglycerol, TAG, or triacylglyceride) is an ester derived from glycerol and three fatty acids. Triglycerides are the main constituents of body fat in humans and other animals, as well as vegetable fat. They are also present in the blood to enable the bidirectional transference of adipose fat and blood glucose from the liver, and are a major component of human skin oils (Wikipedia). De novo biosynthesis of triglycerides is also known as the phosphatidic acid pathway, and it is mainly associated with the liver and adipose tissue. All membrane-localized enzymes are coloured dark green in the image. First, dihydroxyacetone phosphate (or glycerone phosphate) from glycolysis is used by the cytosolic enzyme glycerol-3-phosphate dehydrogenase [NAD(+)] to synthesize sn-glycerol 3-phosphate. Second, the mitochondrial outer membrane enzyme glycerol-3-phosphate acyltransferase esterifies an acyl-group to the sn-1 position of sn-glycerol 3-phosphate to form 1-acyl-sn-glycerol 3-phosphate (lysophosphatidic acid or LPA). The next three steps are localized to the endoplasmic reticulum membrane. The enzyme 1-acyl-sn-glycerol-3-phosphate acyltransferase converts LPA into phosphatidic acid (1,2-diacyl-sn-glycerol 3-phosphate) by esterifying an acyl-group to the sn-2 position of the glycerol backbone. Next, magnesium-dependent phosphatidate phosphatase catalyzes the conversion of phosphatidic acid into diacylglycerol. Last, the enzyme diacylglycerol O-acyltransferase synthesizes triacylglycerol from diacylglycerol and a fatty acyl-CoA.

## Proteins
Diacylglycerol O-acyltransferase 1 (Dgat1, Q9Z2A7); Glycerol-3-phosphate acyltransferase 1, mitochondrial (Gpam, Q61586); Phosphatidate phosphatase LPIN1 (Lpin1, Q91ZP3); 1-acyl-sn-glycerol-3-phosphate acyltransferase beta (Agpat2, Q8K3K7); Glycerol-3-phosphate dehydrogenase [NAD(+)], cytoplasmic (Gpd1, P13707)

## Metabolites
Anteisoheneicosanoyl-CoA; Coenzyme A; DG(a-21:0/i-21:0/0:0); Dihydroxyacetone phosphate; Glycerol 3-phosphate; Hydrogen Ion; Isodocosanoyl-CoA; Isoheneicosanoyl-CoA; LPA(a-21:0/0:0); NAD; NADH; PA(a-21:0/i-21:0); Phosphate; TG(a-21:0/i-21:0/i-22:0); Water

## Steps
1. NADH + Dihydroxyacetone phosphate + Hydrogen Ion => NAD + Glycerol 3-phosphate; catalyst: Glycerol-3-phosphate dehydrogenase [NAD(+)], cytoplasmic (Gpd1)
2. Anteisoheneicosanoyl-CoA + Glycerol 3-phosphate => Coenzyme A + LPA(a-21:0/0:0); catalyst: Glycerol-3-phosphate acyltransferase 1, mitochondrial (Gpam)
3. Transport: LPA(a-21:0/0:0) [Mitochondrial Outer Membrane] => LPA(a-21:0/0:0) [Endoplasmic Reticulum Membrane]
4. Isoheneicosanoyl-CoA + LPA(a-21:0/0:0) => Coenzyme A + PA(a-21:0/i-21:0); catalyst: 1-acyl-sn-glycerol-3-phosphate acyltransferase beta (Agpat2)
5. Water + PA(a-21:0/i-21:0) => DG(a-21:0/i-21:0/0:0) + Phosphate; catalyst: Phosphatidate phosphatase LPIN1 (Lpin1)
6. DG(a-21:0/i-21:0/0:0) + Isodocosanoyl-CoA => Coenzyme A + TG(a-21:0/i-21:0/i-22:0); catalyst: Diacylglycerol O-acyltransferase 1 (Dgat1)

## Linked pathways
Glycolysis via Dihydroxyacetone phosphate